One subsystem of Path2Models BMID000000142722, a genome-scale metabolic model of Escherichia coli UMNK88: 27 reactions and 50 genes.
The model assigns no subsystems; reactions are grouped by the KEGG pathway of their KEGG reaction, so a group may be only a fragment of its pathway. Arrows are two-way because the pipeline did not curate directions.

- D-fructofuranose 1,6-bisphosphate(4-) <-> D-glyceraldehyde 3-phosphate + glycerone phosphate in the intracellular. D-fructose-1,6-bisphosphate D-glyceraldehyde-3-phosphate-lyase (glycerone-phosphate-forming) (EC 4.1.2.13), encoded by UMNK88_2640 or UMNK88_3621.
- H(+) + ADP + glycerone phosphate <-> ATP + glycerone in the intracellular. ATP:glycerone phosphotransferase (EC 2.7.1.29), encoded by UMNK88_1514 or UMNK88_1515.
- H(+) + D-fructofuranose 1,6-bisphosphate(4-) + ADP <-> ATP + beta-D-fructofuranose 6-phosphate(2-) in the intracellular. ATP:D-fructose-6-phosphate 1-phosphotransferase (EC 2.7.1.11), encoded by UMNK88_2187 or UMNK88_4753 or UMNK88_4762 or UMNK88_5178.
- H2O + D-fructofuranose 1,6-bisphosphate(4-) <-> beta-D-fructofuranose 6-phosphate(2-) + phosphate in the intracellular. D-Fructose-1,6-bisphosphate 1-phosphohydrolase (EC 3.1.3.11), encoded by UMNK88_4762 or UMNK88_5178 or UMNK88_2187 or UMNK88_4753.
- 2-oxoglutarate + O-phospho-L-serine <-> 3-phospho-hydroxypyruvate + L-glutamate in the intracellular. 3-Phosphoserine:2-oxoglutarate aminotransferase (EC 2.6.1.52), encoded by UMNK88_1059.
- H(+) + NADH(2-) + 3-phospho-hydroxypyruvate <-> 3-phospho-D-glycerate + NAD(+) in the intracellular. 3-Phospho-D-glycerate:NAD+ 2-oxidoreductase (EC 1.1.1.95), encoded by UMNK88_3607.
- 3-phospho-D-glycerate <-> 2-phospho-D-glycerate in the intracellular. 2-Phospho-D-glycerate 2,3-phosphomutase (EC 5.4.2.1, 5.4.2.4), encoded by UMNK88_4399 or UMNK88_5315 or UMNK88_793.
- H2O + phosphoenolpyruvate <-> 2-phospho-D-glycerate in the intracellular. 2-phospho-D-glycerate hydro-lyase (phosphoenolpyruvate-forming) (EC 4.2.1.11), encoded by UMNK88_3462.
- H(+) + NADH(2-) + oxaloacetate <-> NAD(+) + (S)-malate in the intracellular. (S)-malate:NAD+ oxidoreductase (EC 1.1.1.299, 1.1.1.37, 1.1.1.38), encoded by UMNK88_3997.
- H(+) + NADH(2-) + 3-hydroxypyruvate <-> D-glycerate + NAD(+) in the intracellular. D-Glycerate:NAD+ 2-oxidoreductase (EC 1.1.1.26, 1.1.1.29, 1.1.1.79, 1.1.1.81), encoded by UMNK88_1296.
- formate + NAD(+) <-> NADH(2-) + CO(2) in the intracellular. Formate:NAD+ oxidoreductase (EC 1.2.1.2), encoded by UMNK88_1879 or UMNK88_1880 or UMNK88_1881 or UMNK88_4725 or UMNK88_4726 or UMNK88_4727 or UMNK88_4728 or UMNK88_4941 or UMNK88_4942.
- H(+) + oxaloacetate + phosphate <-> CO(2) + H2O + phosphoenolpyruvate in the intracellular. phosphate:oxaloacetate carboxy-lyase (adding phosphate;phosphoenolpyruvate-forming) (EC 4.1.1.31), encoded by UMNK88_4794 or UMNK88_4170.
- H(+) + CO(2) + reduced ferredoxin + acetyl-CoA(4-) <-> CoA + oxidized ferredoxin + pyruvate in the intracellular. pyruvate:ferredoxin 2-oxidoreductase (CoA-acetylating) (EC 1.2.7.-, 1.2.7.1), encoded by UMNK88_1055 or UMNK88_112 or UMNK88_113 or UMNK88_114 or UMNK88_3869 or UMNK88_4789 or UMNK88_863 or UMNK88_1783.
- H2O + pyruvate + ATP <-> 2 H(+) + AMP + phosphoenolpyruvate + phosphate in the intracellular. ATP:pyruvate,water phosphotransferase (EC 2.7.9.2), encoded by UMNK88_2165 or UMNK88_2139 or UMNK88_2326.
- formate + NADP(+) <-> CO(2) + NADPH in the intracellular. formate:NADP+ oxidoreductase (EC 1.2.1.2, 1.2.1.43), encoded by UMNK88_1879 or UMNK88_1880 or UMNK88_1881 or UMNK88_4725 or UMNK88_4726 or UMNK88_4727 or UMNK88_4728 or UMNK88_4941 or UMNK88_4942.
- H(+) + NADH(2-) + S-formylglutathionate(1-) <-> S-(hydroxymethyl)glutathione(1-) + NAD(+) in the intracellular. S-(hydroxymethyl)glutathione dehydrogenase (EC 1.-.-.-, 1.1.1.284), encoded by UMNK88_407.
- H(+) + NADH(2-) + formaldehyde <-> methanol + NAD(+) in the intracellular. methanol:NAD+ oxidoreductase (EC 1.1.1.244), encoded by UMNK88_2196 or UMNK88_4781.
- hydrogen peroxide + formaldehyde <-> methanol + dioxygen in the intracellular. Methanol:oxygen oxidereductase (EC 1.1.3.13), encoded by UMNK88_2196 or UMNK88_4781.
- 2 H(+) + 2 ferrocytochrome c + formaldehyde <-> methanol + 2 ferricytochrome c in the intracellular. methanol:ferricytochrome-c oxidoreductase (EC 1.1.2.7), encoded by UMNK88_2196 or UMNK88_4781.
- H2O + O-phospho-L-serine <-> L-serine + phosphate in the intracellular. O-phospho-L-serine phosphohydrolase (EC 3.1.3.2, 3.1.3.26, 3.1.3.3, 3.1.3.8), encoded by UMNK88_5307.
- (6R)-5,10-methylenetetrahydrofolate + H2O + glycine <-> L-serine + (6S)-5,6,7,8-tetrahydrofolate in the intracellular. 5,10-Methylenetetrahydrofolate:glycine hydroxymethyltransferase (EC 2.1.2.1), encoded by UMNK88_3204 or UMNK88_3599.
- H2O + glycine + 5,10-methylenetetrahydromethanopterin(3-) <-> L-serine + 5,6,7,8-tetrahydromethanopterin(3-) in the intracellular. 5,10-methylenetetrahydromethanopterin:glycine hydroxymethyltransferase (EC 2.1.2.-, 2.1.2.1), encoded by UMNK88_3204.
- L-serine + glyoxylate <-> glycine + 3-hydroxypyruvate in the intracellular. L-Serine:glyoxylate aminotransferase (EC 2.6.1.45), encoded by UMNK88_3204.
- CoA + acetyl phosphate(2-) <-> acetyl-CoA(4-) + phosphate in the intracellular. acetyl-CoA:phosphate acetyltransferase (EC 2.3.1.8), encoded by UMNK88_2848 or UMNK88_3052.
- diphosphate(3-) + AMP + acetyl-CoA(4-) <-> CoA + acetate + ATP in the intracellular. Acetate:CoA ligase (AMP-forming) (EC 6.2.1.1), encoded by UMNK88_4930.
- acetyl phosphate(2-) + ADP <-> acetate + ATP in the intracellular. ATP:acetate phosphotransferase (EC 2.7.2.1, 2.7.2.15), encoded by UMNK88_2847.
- H2O + S-formylglutathionate(1-) <-> H(+) + formate + glutathione in the intracellular. S-Formylglutathione hydrolase (EC 3.1.2.12), encoded by UMNK88_2699 or UMNK88_406.

Genes: UMNK88_2640, UMNK88_3621, UMNK88_3462, UMNK88_4399, UMNK88_5315, UMNK88_793, UMNK88_2187, UMNK88_4753, UMNK88_4762, UMNK88_5178, UMNK88_4930, UMNK88_3997, UMNK88_3607, UMNK88_1059, UMNK88_5307, UMNK88_3204, UMNK88_3599, UMNK88_1296, UMNK88_2848, UMNK88_3052, UMNK88_2847, UMNK88_1514, UMNK88_1515, UMNK88_4794, UMNK88_4170, UMNK88_2165, UMNK88_2139, UMNK88_2326, UMNK88_1879, UMNK88_1880, UMNK88_1881, UMNK88_4725, UMNK88_4726, UMNK88_4727, UMNK88_4728, UMNK88_4941, UMNK88_4942, UMNK88_2699, UMNK88_406, UMNK88_407, UMNK88_2196, UMNK88_4781, UMNK88_1055, UMNK88_112, UMNK88_113, UMNK88_114, UMNK88_3869, UMNK88_4789, UMNK88_863, UMNK88_1783

Subsystem: Methane metabolism